AGORA2 Staphylococcus aureus M0478: Valine, leucine, and isoleucine metabolism
Organism: Staphylococcus aureus M0478
33 reactions and 26 genes.

reaction | equation | compartment | EC | gene rule | PMID
(S)-2-methylbutanoyl-CoA:enzyme N6-(dihydrolipoyl)lysine S-(2-methylbutanoyl)transferase | 2-methylbutanoyl-CoA(4-) + dihydrolipoamide <=> S-(2-Methylbutanoyl)-dihydrolipoamide + CoA | cytosol | 2.3.1.168 | U19_RS11265 | -
3-methylbutanoyl-CoA:enzyme N6-(dihydrolipoyl)lysine | dihydrolipoamide + Isovaleryl-CoA <=> S-(2-Methylbutanoyl)-dihydrolipoamide + CoA | cytosol | 2.3.1.168 | U19_RS11265 | -
LPAMMBT2 | 2-Methyl-1-hydroxybutyl-TPP + lipoamide <=> S-(2-Methylbutanoyl)-dihydrolipoamide + Thiamine diphosphate | cytosol | 1.2.4.4 | U19_RS11270 and U19_RS11275 | -
Branched-chain alpha-keto acid dehydrogenase, E1 component, beta subunit (EC 1.2.4.4) | 3-methyl-2-oxobutanoate + H+ + Thiamine diphosphate => 2-Methyl-1-hydroxypropyl-TPP + CO2 | cytosol | 1.2.4.4 | U19_RS11275 and U19_RS11270 | -
LPAMMPT | 2-Methyl-1-hydroxypropyl-TPP + lipoamide <=> S-(2-Methylpropanoyl)-dihydrolipoamide + Thiamine diphosphate | cytosol | 1.2.4.4 | U19_RS11270 and U19_RS11275 | -
2-methylpropanoyl-coa[c]:enzyme N6-(dihydrolipoyl)lysine | dihydrolipoamide + isobutyryl-CoA(4-) <=> S-(2-Methylpropanoyl)-dihydrolipoamide + CoA | cytosol | 2.3.1.168 | U19_RS11265 | -
3 methyl 2 oxopentanoate decarboxylase | 3-methyl-2-oxopentanoate + H+ + Thiamine diphosphate => 2-Methyl-1-hydroxybutyl-TPP + CO2 | cytosol | 1.2.4.4 | U19_RS11270 and U19_RS11275 | -
4-methyl-2-oxopentanoate decarboxylase | 4-methyl-2-oxopentanoate + H+ + Thiamine diphosphate => 3-Methyl-1-hydroxybutyl-TPP + CO2 | cytosol | 1.2.4.4 | U19_RS11275 and U19_RS11270 | -
LPAMMBT | 3-Methyl-1-hydroxybutyl-TPP + lipoamide <=> S-(3-Methylbutanoyl)-dihydrolipoamide + Thiamine diphosphate | cytosol | 1.2.4.4 | U19_RS11270 and U19_RS11275 | -
(S)-2-Aceto-2-hydroxybutanoate pyruvate-lyase (carboxylating) | 2-Oxobutanoate + Hydroxy ethyl Thiamin diphosphate <=> (S)-2-Aceto-2-hydroxybutanoate + Thiamine diphosphate | cytosol | 2.2.1.6 | 1157033.3.1903_6.peg or 1157033.3.1904_7.peg | -
(S)-2-Aceto-2-hydroxybutanoate isomerase | (S)-2-Aceto-2-hydroxybutanoate <=> (R)-3-Hydroxy-3-methyl-2-oxopentanoate | cytosol | 1.1.1.86, 5.4.99.3 | U19_RS13650 | -
(R)-2,3-Dihydroxy-3-methylpentanoate:NADP+ oxidoreductase | (R)-2,3-Dihydroxy-3-methylpentanoate + NADP+ <=> (R)-3-Hydroxy-3-methyl-2-oxopentanoate + H+ + NADPH | cytosol | 1.1.1.86 | U19_RS13650 | -
ketol-acid reductoisomerase (2-Acetolactate) | (S)-2-Aceto-2-hydroxybutanoate + H+ + NADPH <=> (R)-2,3-Dihydroxy-3-methylpentanoate + NADP+ | cytosol | 1.1.1.86 | 1157033.3.1905.peg | -
Dihydroxy-acid dehydratase (2,3-dihydroxy-3-methylpentanoate) | (R)-2,3-Dihydroxy-3-methylpentanoate => 3-methyl-2-oxopentanoate + H2O | cytosol | 4.2.1.9 | 1157033.3.1902.peg | -
Isoleucine Transaminase | 2-Oxoglutarate + L-isoleucine <=> 3-methyl-2-oxopentanoate + L-glutamate | cytosol | 2.6.1.42 | 1157033.3.427_18.peg | -
Leucine Transaminase | 2-Oxoglutarate + L-leucine <=> 4-methyl-2-oxopentanoate + L-glutamate | cytosol | 2.6.1.42, 2.6.1.6, 2.6.1.67 | 1157033.3.427_18.peg | -
Valine Transaminase | 2-Oxoglutarate + L-valine <=> 3-methyl-2-oxobutanoate + L-glutamate | cytosol | 2.6.1.42, 2.6.1.6 | 1157033.3.427_18.peg | -
3-methyl-2-oxobutanoate synthase | 3-Carboxy-3-hydroxy-4-methylpentanoate + CoA + H+ <=> 3-methyl-2-oxobutanoate + Acetyl-CoA + H2O | cytosol | 2.3.3.13, 4.1.3.12 | 1157033.3.1906.peg | -
pyruvatethiamin diphosphate acetaldehydetransferase | H+ + Pyruvate + Thiamine diphosphate => CO2 + Hydroxy ethyl Thiamin diphosphate | cytosol | 2.2.1.6 | U19_RS04425 or (U19_RS13640 and U19_RS13645) or U19_RS14435 or (U19_RS08760 and U19_RS08755) | -
2-Acetolactate pyruvate-lyase (carboxylating) | (S)-2-Acetolactate + Thiamine diphosphate <=> Hydroxy ethyl Thiamin diphosphate + Pyruvate | cytosol | 2.2.1.6 | 1157033.3.1903_6.peg or 1157033.3.1904_7.peg | -
Lipoamide synthase | S-Acetyldihydrolipoamide + Thiamine diphosphate => Hydroxy ethyl Thiamin diphosphate + lipoamide | cytosol | 1.2.4.1 | U19_RS08760 and U19_RS08755 | -
(S)-2-methylbutanoyl-CoA:oxygen 2,3-oxidoreductase | 2 2-methylbutanoyl-CoA(4-) + O2 => 2 2-methylcrotonoyl-CoA(4-) + 2 H2O | cytosol | 1.3.8.1 | U19_RS04360 or U19_RS14800 | -
dihydroxy-acid dehydratase (2,3-dihydroxy-3-methylbutanoate) | (R)-2,3-Dihydroxy-3-methylbutanoate => 3-methyl-2-oxobutanoate + H2O | cytosol | 4.2.1.9 | 1157033.3.1902.peg | -
3 hydroxyisobutyrate dehydrogenase | 3-hydroxy-2-methylpropanoate + NAD+ => 2-methyl-3-oxopropanoate + H+ + NADH | cytosol | 1.1.1.31 | U19_RS15110 or U19_RS04640 | -
(2R,3S)-3-methylmalate:NAD+ oxidoreductase | D-erythro-3-Methylmalate + NAD+ => 2-Oxobutanoate + CO2 + NADH | cytosol | - | 1157033.3.1907.peg | -
3-isopropylmalate dehydrogenase (EC 1.1.1.85) | 3-Carboxy-2-hydroxy-4-methylpentanoate + NAD+ <=> 3-Carboxy-4-methyl-2-oxopentanoate + H+ + NADH | cytosol | 1.1.1.85 | 1157033.3.1907.peg | -
2-Oxo-4-methyl-3-carboxypentanoate decarboxylation | 3-Carboxy-4-methyl-2-oxopentanoate + H+ => 4-methyl-2-oxopentanoate + CO2 | cytosol | 1.1.1.85 | - | -
3-isopropylmalate dehydratase | 3-Carboxy-2-hydroxy-4-methylpentanoate <=> 2-Isopropylmaleate + H2O | cytosol | 4.2.1.33 | 1157033.3.1908_15.peg or 1157033.3.1909_16.peg | -
2-isopropylmalate hydratase | 2-Isopropylmaleate + H2O <=> 3-Carboxy-3-hydroxy-4-methylpentanoate | cytosol | 4.2.1.33 | 1157033.3.1908_15.peg or 1157033.3.1909_16.peg | -
ketol-acid reductoisomerase (2,3-dihydroxy-3-methylbutanoate) | (R)-2,3-Dihydroxy-3-methylbutanoate + NADP+ <=> (S)-2-Acetolactate + H+ + NADPH | cytosol | 1.1.1.86 | 1157033.3.1905.peg | -
(S)-2-Acetolactate isomerase | (S)-2-Acetolactate <=> 2-Oxo-3-hydroxyisovalerate | cytosol | 5.4.99.3, 1.1.1.86 | 1157033.3.1905.peg | -
ketol-acid reductoisomerase (2,3-dihydroxy-3-methylbutanoate) | (R)-2,3-Dihydroxy-3-methylbutanoate + NADP+ <=> 2-Oxo-3-hydroxyisovalerate + H+ + NADPH | cytosol | 1.1.1.86 | 1157033.3.1905.peg | -
2-Methylacetyl-CoA thiolase | 2-methylacetoacetyl-CoA(4-) + CoA => Acetyl-CoA + Propanoyl-CoA | cytosol | 2.3.1.16 | U19_RS06325 or U19_RS05235 or U19_RS04635 | -